SRR9220227.asm1 (Gibbons-Lab/2021_microbiome_course_data): PHAs Metabolism
Organism: an organism or community that the file does not name
96 reactions and 4 genes.
The model file names no subsystems; reactions are grouped by the subsystem or pathway that their identifiers have in BiGG, VMH, KEGG or MetaCyc, so a group may be only a fragment of its pathway.

1. 3 Hydroxyacyl ACPCoA Transacylase
   (R)-3-Hydroxyoctanoyl-[acyl-carrier protein] + CoA <=> Acyl carrier protein + (R)-Hydroxyoctanoyl-CoA  (cytosol)

2. 3 hydroxyacyl Coa dehydratase   3R  3 hydroxyoctanoyl CoA
   (R)-Hydroxyoctanoyl-CoA <=> H2O + Trans-Oct-2-enoyl-CoA  (cytosol)
   Genes: k141_667_20

3. R hydroxy acyl CoA thioesterase  C80
   (R)-Hydroxyoctanoyl-CoA + H2O => 3 hydroxyoctanoic acid + CoA + H+  (cytosol)
   Genes: k141_671_79

4. R 3 Hydroxyacid Acyl CoA Synthetase  C80
   3 hydroxyoctanoic acid + ATP + CoA => (R)-Hydroxyoctanoyl-CoA + AMP + Diphosphate  (cytosol)
   Genes: k141_249_101

5. 3R  3 Hydroxyacyl CoANADP oxidoreductase, EC 1.1.1.36
   3-Oxooctanoyl-CoA + H+ + NADPH <=> (R)-Hydroxyoctanoyl-CoA + NADP+  (cytosol)
   Genes: k141_270_55

6. R 3 Hydroxyacid Acyl CoA Synthetase  C40
   ATP + (R)-3-Hydroxybutanoate + CoA => (R)-3-Hydroxybutyryl-CoA + AMP + Diphosphate  (cytosol)
   Genes: k141_249_101

7. 3 Hydroxy 4 Acetylthiobutanoyl CoA Hydrolase
   3 Hydroxy 4 acetylthiobutanyl CoA + H2O => 3 Hydroxy 4 acetylthiobutanoic acid + CoA + H+  (cytosol)
   Genes: k141_671_79

8. 3R  3 Hydroxyacyl CoANADP oxidoreductase, EC 1.1.1.36
   3-Oxodecanoyl-CoA + H+ + NADPH <=> (R)-Hydroxydecanoyl-CoA + NADP+  (cytosol)
   Genes: k141_270_55

9. 3 hydroxyacyl Coa dehydratase   3R  3 hydroxydecanoyl CoA
   (R)-Hydroxydecanoyl-CoA <=> Trans-Dec-2-enoyl-CoA + H2O  (cytosol)
   Genes: k141_667_20

10. R hydroxy acyl CoA thioesterase  C100
   (R)-Hydroxydecanoyl-CoA + H2O => 3 hydroxydecanoic acid + CoA + H+  (cytosol)
   Genes: k141_671_79

11. R 3 Hydroxyacid Acyl CoA Synthetase  C100
   3 hydroxydecanoic acid + ATP + CoA => (R)-Hydroxydecanoyl-CoA + AMP + Diphosphate  (cytosol)
   Genes: k141_249_101

12. 3R  3 Hydroxyacyl CoANADP oxidoreductase
   3 oxo 4Z decenoyl CoA + H+ + NADPH <=> 3 Hydroxy 4Z decenoyl CoA + NADP+  (cytosol)
   Genes: k141_270_55

13. 3 hydroxyacyl Coa dehydratase   R  3 hydroxy  4Z  decenyl CoA
   3 Hydroxy 4Z decenoyl CoA <=> 2 trans 4 cis decadienoyl CoA + H2O  (cytosol)
   Genes: k141_667_20

14. R hydroxy phenyl acyl CoA thioesterase  C101
   3 Hydroxy 4Z decenoyl CoA + H2O => 3 Hydroxy 4Z decenic acid + CoA + H+  (cytosol)
   Genes: k141_671_79

15. R 3 Hydroxyacid Acyl CoA Synthetase  C101
   3 Hydroxy 4Z decenic acid + ATP + CoA => 3 Hydroxy 4Z decenoyl CoA + AMP + Diphosphate  (cytosol)
   Genes: k141_249_101

16. R  Hydroxyacyl CoANADP oxidoreductase
   3-Oxododecanoyl-CoA + H+ + NADPH <=> (R)-3-Hydroxydodecanoyl-CoA + NADP+  (cytosol)
   Genes: k141_270_55

17. 3 hydroxyacyl Coa dehydratase   3R  3 hydroxydodecanoyl CoA
   (R)-3-Hydroxydodecanoyl-CoA <=> Trans-Dodec-2-enoyl-CoA + H2O  (cytosol)
   Genes: k141_667_20

18. R hydroxy acyl CoA thioesterase  C120
   (R)-3-Hydroxydodecanoyl-CoA + H2O => 3 Hydroxydodecanoic acid + CoA + H+  (cytosol)
   Genes: k141_671_79

19. R 3 Hydroxyacid Acyl CoA Synthetase  C120
   3 Hydroxydodecanoic acid + ATP + CoA => (R)-3-Hydroxydodecanoyl-CoA + AMP + Diphosphate  (cytosol)
   Genes: k141_249_101

20. R  Hydroxyacyl CoANADP oxidoreductase
   3 oxo 5Z dodedecenyl CoA + H+ + NADPH <=> (R)-Hydroxydodecanoyl-5-en-CoA + NADP+  (cytosol)
   Genes: k141_270_55

21. 3 hydroxyacyl Coa dehydratase   3R  3 hydroxy  5Z  dodedecenyl CoA
   (R)-Hydroxydodecanoyl-5-en-CoA <=> Trans cis dodedeca 2 5 dienoyl CoA + H2O  (cytosol)
   Genes: k141_667_20

22. R hydroxy acyl CoA thioesterase  C121
   (R)-Hydroxydodecanoyl-5-en-CoA + H2O => 3 Hydroxydodecanoic 5 en acid + CoA + H+  (cytosol)
   Genes: k141_671_79

23. R 3 Hydroxyacid Acyl CoA Synthetase  C121
   3 Hydroxydodecanoic 5 en acid + ATP + CoA => (R)-Hydroxydodecanoyl-5-en-CoA + AMP + Diphosphate  (cytosol)
   Genes: k141_249_101

24. R  Hydroxyacyl CoANADP oxidoreductase
   3 oxo 6Z dodedecenyl CoA + H+ + NADPH <=> 3 hydroxy 6Z dodedecenyl CoA + NADP+  (cytosol)
   Genes: k141_270_55

25. 3 hydroxyacyl Coa dehydratase   R  3 hydroxy  6Z  dodedecenyl CoA
   3 hydroxy 6Z dodedecenyl CoA <=> Trans cis dodedec 2 6 dienoyl CoA + H2O  (cytosol)
   Genes: k141_667_20

26. R hydroxy acyl CoA thioesterase  C121d6
   3 hydroxy 6Z dodedecenyl CoA + H2O => 3 Hydroxydodecanoic 6 en acid + CoA + H+  (cytosol)
   Genes: k141_671_79

27. R 3 Hydroxyacid Acyl CoA Synthetase  C121d6
   3 Hydroxydodecanoic 6 en acid + ATP + CoA => 3 hydroxy 6Z dodedecenyl CoA + AMP + Diphosphate  (cytosol)
   Genes: k141_249_101

28. 3R  3 Hydroxyacyl CoANADP oxidoreductase, EC 1.1.1.36
   3-Oxotetradecanoyl-CoA + H+ + NADPH <=> (R)-3-hydroxytetradecanoyl-coa + NADP+  (cytosol)
   Genes: k141_270_55

29. 3 hydroxyacyl Coa dehydratase   3R  3 hydroxytetradecanoyl CoA
   (R)-3-hydroxytetradecanoyl-coa <=> H2O + Trans-Tetradec-2-enoyl-CoA  (cytosol)
   Genes: k141_667_20

30. R hydroxy acyl CoA thioesterase  C140
   (R)-3-hydroxytetradecanoyl-coa + H2O => 3 Hydroxytetradecanoic acid + CoA + H+  (cytosol)
   Genes: k141_671_79

31. R 3 Hydroxyacid Acyl CoA Synthetase  C140
   3 Hydroxytetradecanoic acid + ATP + CoA => (R)-3-hydroxytetradecanoyl-coa + AMP + Diphosphate  (cytosol)
   Genes: k141_249_101

32. R  Hydroxyacyl CoANADP oxidoreductase
   3 oxo 5Z tetradecenyl CoA + H+ + NADPH <=> 3 hydroxy 5Z tetradecenyl CoA + NADP+  (cytosol)
   Genes: k141_270_55

33. 3 hydroxyacyl Coa dehydratase   3R  3 hydroxy  5Z  tetradecenyl CoA
   3 hydroxy 5Z tetradecenyl CoA <=> H2O + Trans cis tetradeca 2 5 dienoyl CoA  (cytosol)
   Genes: k141_667_20

34. R hydroxy acyl CoA thioesterase  C141
   3 hydroxy 5Z tetradecenyl CoA + H2O => 3 hydroxy 5Z tetradecenic acid + CoA + H+  (cytosol)
   Genes: k141_671_79

35. R 3 Hydroxyacid Acyl CoA Synthetase  C141
   3 hydroxy 5Z tetradecenic acid + ATP + CoA => 3 hydroxy 5Z tetradecenyl CoA + AMP + Diphosphate  (cytosol)
   Genes: k141_249_101

36. R  Hydroxyacyl CoANADP oxidoreductase
   3 oxo 7Z tetradecenyl CoA + H+ + NADPH <=> (R)-3-hydroxy-cis-myristol-7-eoyl-CoA + NADP+  (cytosol)
   Genes: k141_270_55

37. 3 hydroxyacyl Coa dehydratase   3R  3 hydroxy  7Z  tetradecenyl CoA
   (R)-3-hydroxy-cis-myristol-7-eoyl-CoA <=> H2O + Trans cis tetradeca 2 7 dienoyl CoA  (cytosol)
   Genes: k141_667_20

38. R hydroxy acyl CoA thioesterase  C141
   (R)-3-hydroxy-cis-myristol-7-eoyl-CoA + H2O => 3 hydroxy cis myristol 7 en + CoA + H+  (cytosol)
   Genes: k141_671_79

39. R 3 Hydroxyacid Acyl CoA Synthetase  C141
   3 hydroxy cis myristol 7 en + ATP + CoA => (R)-3-hydroxy-cis-myristol-7-eoyl-CoA + AMP + Diphosphate  (cytosol)
   Genes: k141_249_101

40. R  Hydroxyacyl CoANADP oxidoreductase
   3 oxo 5Z 8Z tetradec dienyl CoA + H+ + NADPH <=> 3 hydroxy 5Z 8Z tetradecedienyl CoA + NADP+  (cytosol)
   Genes: k141_270_55

41. 3 hydroxyacyl Coa dehydratase   3R  3 hydroxy 5Z 8Z  tetradecedienyl CoA
   3 hydroxy 5Z 8Z tetradecedienyl CoA <=> H2O + Trans cis cis tetradec 2 5 8 trienoyl CoA  (cytosol)
   Genes: k141_667_20

42. R hydroxy acyl CoA thioesterase  C142
   3 hydroxy 5Z 8Z tetradecedienyl CoA + H2O => 3 hydroxy 5Z 8Z tetradecedienic acid + CoA + H+  (cytosol)
   Genes: k141_671_79

43. R 3 Hydroxyacid Acyl CoA Synthetase  C142
   3 hydroxy 5Z 8Z tetradecedienic acid + ATP + CoA => 3 hydroxy 5Z 8Z tetradecedienyl CoA + AMP + Diphosphate  (cytosol)
   Genes: k141_249_101

44. 3R  3 Hydroxyacyl CoANADP oxidoreductase, EC 1.1.1.36
   3-Oxohexanoyl-CoA + H+ + NADPH <=> (R)-Hydroxyhexanoyl-CoA + NADP+  (cytosol)
   Genes: k141_270_55

45. 3 hydroxyacyl Coa dehydratase   3R  3 hydroxyhexanoyl CoA
   (R)-Hydroxyhexanoyl-CoA <=> H2O + Trans-Hex-2-enoyl-CoA  (cytosol)
   Genes: k141_667_20

46. R hydroxy acyl CoA thioesterase  C60
   (R)-Hydroxyhexanoyl-CoA + H2O => 3 hydroxyhexanoic acid + CoA + H+  (cytosol)
   Genes: k141_671_79

47. R 3 Hydroxyacid Acyl CoA Synthetase  C60
   3 hydroxyhexanoic acid + ATP + CoA => (R)-Hydroxyhexanoyl-CoA + AMP + Diphosphate  (cytosol)
   Genes: k141_249_101

48. 3R  3 Hydroxyacyl CoANADP oxidoreductase
   3 oxoheptanoyl CoA + H+ + NADPH <=> 3 Hydroxyheptanoyl CoA + NADP+  (cytosol)
   Genes: k141_270_55

49. 3 hydroxyacyl Coa dehydratase   3R  3 hydroxyheptanoyl CoA
   3 Hydroxyheptanoyl CoA <=> H2O + Hep 2 enoyl CoA  (cytosol)
   Genes: k141_667_20

50. R hydroxy acyl CoA thioesterase  C70
   3 Hydroxyheptanoyl CoA + H2O => 3 hydroxyheptanoic acid + CoA + H+  (cytosol)
   Genes: k141_671_79

51. R 3 Hydroxyacid Acyl CoA Synthetase  C70
   3 hydroxyheptanoic acid + ATP + CoA => 3 Hydroxyheptanoyl CoA + AMP + Diphosphate  (cytosol)
   Genes: k141_249_101

52. 3R  3 Hydroxyacyl CoANADP oxidoreductase
   3 Oxononanoyl CoA + H+ + NADPH <=> 3 Hydroxynonanoyl CoA + NADP+  (cytosol)
   Genes: k141_270_55

53. 3 hydroxyacyl Coa dehydratase   3R  3 hydroxynonanoyl CoA
   3 Hydroxynonanoyl CoA <=> H2O + Nona 2 enoyl CoA  (cytosol)
   Genes: k141_667_20

54. R hydroxy acyl CoA thioesterase  C90
   3 Hydroxynonanoyl CoA + H2O => 3 hydroxynonanoic acid + CoA + H+  (cytosol)
   Genes: k141_671_79

55. R 3 Hydroxyacid Acyl CoA Synthetase  C90
   3 hydroxynonanoic acid + ATP + CoA => 3 Hydroxynonanoyl CoA + AMP + Diphosphate  (cytosol)
   Genes: k141_249_101

56. R  Hydroxyacyl CoANADP oxidoreductase
   3 Oxophenyldecanoyl CoA + H+ + NADPH <=> 3 Hydroxyphenyldecanoyl CoA + NADP+  (cytosol)
   Genes: k141_270_55

57. 3 hydroxyacyl Coa dehydratase   3R  3 hydroxyphenyldecanoyl CoA
   3 Hydroxyphenyldecanoyl CoA <=> H2O + Phenyl deca 2 enoyl CoA  (cytosol)
   Genes: k141_667_20

58. R hydroxy phenyl acyl CoA thioesterase  Phenyl C100
   3 Hydroxyphenyldecanoyl CoA + H2O => 3 Hydroxy 10 phenyldecanoic acid + CoA + H+  (cytosol)
   Genes: k141_671_79

59. R 3 Hydroxyacid Acyl CoA Synthetase  Phenyl C100
   3 Hydroxy 10 phenyldecanoic acid + ATP + CoA => 3 Hydroxyphenyldecanoyl CoA + AMP + Diphosphate  (cytosol)
   Genes: k141_249_101

60. R  Hydroxyacyl CoANADP oxidoreductase
   3 Oxophenylbutanoyl CoA + H+ + NADPH <=> 3 Hydroxyphenylbutanoyl CoA + NADP+  (cytosol)
   Genes: k141_270_55

61. 3 hydroxyacyl Coa dehydratase   3R  3 hydroxyphenylbutanoyl CoA
   3 Hydroxyphenylbutanoyl CoA <=> H2O + 4 Phenyl but 2 enoyl CoA  (cytosol)
   Genes: k141_667_20

62. R hydroxy phenyl acyl CoA thioesterase  Phenyl C40
   3 Hydroxyphenylbutanoyl CoA + H2O => 3 Hydroxyphenylbutanoic acid + CoA + H+  (cytosol)
   Genes: k141_671_79

63. R 3 Hydroxyacid Acyl CoA Synthetase  Phenyl C40
   3 Hydroxyphenylbutanoic acid + ATP + CoA => 3 Hydroxyphenylbutanoyl CoA + AMP + Diphosphate  (cytosol)
   Genes: k141_249_101

64. R  Hydroxyacyl CoANADP oxidoreductase
   3 Oxophenylpentanoyl CoA + H+ + NADPH <=> 3 Hydroxyphenylpentanoyl CoA + NADP+  (cytosol)
   Genes: k141_270_55

65. 3 hydroxyacyl Coa dehydratase   3R  3 hydroxyphenylpentanoyl CoA
   3 Hydroxyphenylpentanoyl CoA <=> H2O + Phenyl pent 2 enoyl CoA  (cytosol)
   Genes: k141_667_20

66. R hydroxy phenyl acyl CoA thioesterase  Phenyl C50
   3 Hydroxyphenylpentanoyl CoA + H2O => 3 Hydroxy 5 phenylpentanoic acic + CoA + H+  (cytosol)
   Genes: k141_671_79

67. R 3 Hydroxyacid Acyl CoA Synthetase  Phenyl C50
   3 Hydroxy 5 phenylpentanoic acic + ATP + CoA => 3 Hydroxyphenylpentanoyl CoA + AMP + Diphosphate  (cytosol)
   Genes: k141_249_101

68. R  Hydroxyacyl CoANADP oxidoreductase
   3 Oxophenylhexanoyl CoA + H+ + NADPH <=> 3 Hydroxyphenylhexanoyl CoA + NADP+  (cytosol)
   Genes: k141_270_55

69. 3 hydroxyacyl Coa dehydratase   3R  3 hydroxyphenylhexanoyl CoA
   3 Hydroxyphenylhexanoyl CoA <=> H2O + Phenyl hexa 2 enoyl CoA  (cytosol)
   Genes: k141_667_20

70. R hydroxy phenyl acyl CoA thioesterase  Phenyl C60
   3 Hydroxyphenylhexanoyl CoA + H2O => 3 Hydroxy 6 phenylhexanoic acid + CoA + H+  (cytosol)
   Genes: k141_671_79

71. R 3 Hydroxyacid Acyl CoA Synthetase  Phenyl C60
   3 Hydroxy 6 phenylhexanoic acid + ATP + CoA => 3 Hydroxyphenylhexanoyl CoA + AMP + Diphosphate  (cytosol)
   Genes: k141_249_101

72. R  Hydroxyacyl CoANADP oxidoreductase
   3 Oxophenylheptanoyl CoA + H+ + NADPH <=> 3 Hydroxyphenylheptanoyl CoA + NADP+  (cytosol)
   Genes: k141_270_55

73. 3 hydroxyacyl Coa dehydratase   3R  3 hydroxyphenylheptanoyl CoA
   3 Hydroxyphenylheptanoyl CoA <=> H2O + Phenyl hepta 2 enoyl CoA  (cytosol)
   Genes: k141_667_20

74. R hydroxy phenyl acyl CoA thioesterase  Phenyl C70
   3 Hydroxyphenylheptanoyl CoA + H2O => 3 Hydroxy 7 phenylheptanoic acid + CoA + H+  (cytosol)
   Genes: k141_671_79

75. R 3 Hydroxyacid Acyl CoA Synthetase  Phenyl C70
   3 Hydroxy 7 phenylheptanoic acid + ATP + CoA => 3 Hydroxyphenylheptanoyl CoA + AMP + Diphosphate  (cytosol)
   Genes: k141_249_101

76. R  Hydroxyacyl CoANADP oxidoreductase
   3 Oxophenyloctanoyl CoA + H+ + NADPH <=> 3 Hydroxyphenyloctanoyl CoA + NADP+  (cytosol)
   Genes: k141_270_55

77. 3 hydroxyacyl Coa dehydratase   3R  3 hydroxyphenyloctanoyl CoA
   3 Hydroxyphenyloctanoyl CoA <=> H2O + Phenyl octa 2 enoyl CoA  (cytosol)
   Genes: k141_667_20

78. R hydroxy phenyl acyl CoA thioesterase  Phenyl C80
   3 Hydroxyphenyloctanoyl CoA + H2O => 3 Hydroxy 8 phenyloctanoic acid + CoA + H+  (cytosol)
   Genes: k141_671_79

79. R 3 Hydroxyacid Acyl CoA Synthetase  Phenyl C80
   3 Hydroxy 8 phenyloctanoic acid + ATP + CoA => 3 Hydroxyphenyloctanoyl CoA + AMP + Diphosphate  (cytosol)
   Genes: k141_249_101

80. R  Hydroxyacyl CoANADP oxidoreductase
   3 Oxophenylnonanoyl CoA + H+ + NADPH <=> 3 Hydroxyphenylnonanoyl CoA + NADP+  (cytosol)
   Genes: k141_270_55

81. 3 hydroxyacyl Coa dehydratase   3R  3 hydroxyphenylnonanoyl CoA
   3 Hydroxyphenylnonanoyl CoA <=> H2O + Phenyl nona 2 enoyl CoA  (cytosol)
   Genes: k141_667_20

82. R hydroxy phenyl acyl CoA thioesterase  Phenyl C90
   3 Hydroxyphenylnonanoyl CoA + H2O => 3 Hydroxy 9 phenylnonanoic acid + CoA + H+  (cytosol)
   Genes: k141_671_79

83. R 3 Hydroxyacid Acyl CoA Synthetase  Phenyl C90
   3 Hydroxy 9 phenylnonanoic acid + ATP + CoA => 3 Hydroxyphenylnonanoyl CoA + AMP + Diphosphate  (cytosol)
   Genes: k141_249_101

84. R  Hydroxyacyl CoANADP oxidoreductase
   3 Oxo 6 acetylthiohexanoyl CoA + H+ + NADPH <=> 3 Hydroxy 6 acetylthiohexanoyl CoA + NADP+  (cytosol)
   Genes: k141_270_55

85. 3 hydroxyacyl Coa dehydratase   3R  3 hydroxy 6 acetylthiohexanoyl CoA
   3 Hydroxy 6 acetylthiohexanoyl CoA <=> 6 acetylthiohex 2 enoyl CoA + H2O  (cytosol)
   Genes: k141_667_20

86. R hydroxy acetylthio acyl CoA thioesterase  Acetylthio C60
   3 Hydroxy 6 acetylthiohexanoyl CoA + H2O => 3 Hydroxy 6acetylthiohexanoic acid + CoA + H+  (cytosol)
   Genes: k141_671_79

87. R 3 Hydroxyacid Acyl CoA Synthetase  Acetylthio C60
   3 Hydroxy 6acetylthiohexanoic acid + ATP + CoA => 3 Hydroxy 6 acetylthiohexanoyl CoA + AMP + Diphosphate  (cytosol)
   Genes: k141_249_101

88. R 3 Hydroxyacid Acyl CoA Synthetase  C160
   3 Hydroxyhexadecanoic acid + ATP + CoA => 3 Hydroxyhexadecanoyl CoA + AMP + Diphosphate  (cytosol)
   Genes: k141_249_101

89. 3 hydroxyacyl Coa dehydratase   3R  3 hydroxyhexadecanoyl CoA
   3 Hydroxyhexadecanoyl CoA <=> H2O + Trans-Hexadec-2-enoyl-CoA  (cytosol)
   Genes: k141_667_20

90. R hydroxy acyl CoA thioesterase  C160
   3 Hydroxyhexadecanoyl CoA + H2O => 3 Hydroxyhexadecanoic acid + CoA + H+  (cytosol)
   Genes: k141_671_79

91. R 3 Hydroxyacid Acyl CoA Synthetase  C50
   3 Hydroxypentanoic acid + ATP + CoA => 3 Hydroxpypentoyl CoA + AMP + Diphosphate  (cytosol)
   Genes: k141_249_101

92. 3 hydroxyacyl Coa dehydratase   3R  3 hydroxypentanoyl CoA
   3 Hydroxpypentoyl CoA <=> H2O + Pent-2-enoyl-CoA  (cytosol)
   Genes: k141_667_20

93. R hydroxy acyl CoA thioesterase  C50
   3 Hydroxpypentoyl CoA + H2O => 3 Hydroxypentanoic acid + CoA + H+  (cytosol)
   Genes: k141_671_79

94. R 3 Hydroxyacid Acyl CoA Synthetase  Acetylthio C40
   3 Hydroxy 4 acetylthiobutanoic acid + ATP + CoA => 3 Hydroxy 4 acetylthiobutanyl CoA + AMP + Diphosphate  (cytosol)
   Genes: k141_249_101

95. 3 hydroxyacyl Coa dehydratase   3R  3 hydroxy 4 acetylthiobutanoyl CoA
   3 Hydroxy 4 acetylthiobutanyl CoA <=> 4 acetylthiobut 2 enoyl CoA + H2O  (cytosol)
   Genes: k141_667_20

96. R hydroxy acetylthio acyl CoA thioesterase  Acetylthio C40
   3 Hydroxy 4 acetylthiobutanyl CoA + H2O => 3 Hydroxy 4 acetylthiobutanoic acid + CoA + H+  (cytosol)
   Genes: k141_671_79